One subsystem of BiGGr 562_13554, a genome-scale metabolic model of Escherichia coli (genome 562.13554): 8 reactions and 2 genes.
The model file names no subsystems; reactions are grouped by the subsystem or pathway that their identifiers have in BiGG, VMH, KEGG or MetaCyc, so a group may be only a fragment of its pathway.

1. NADPHX dehydratase
   ADP(3-) + (S)-NADPHX(4-) -> adenosine 5'-monophosphate(2-) + hydron + NADPH(4-) + hydrogenphosphate  (cytosol)
   Genes: POGFGMIM_05046
   Rhea 32235

2. NADPH hydratase
   water + NADPH(4-) -> (R)-NADPHX(4-)  (cytosol)
   Genes: POGFGMIM_02243
   Rhea 57368

3. NADPHX epimerase
   (R)-NADPHX(4-) <-> (S)-NADPHX(4-)  (cytosol)
   Genes: POGFGMIM_05046
   Rhea 32227

4. NADPH hydratase
   water + NADPH(4-) -> (S)-NADPHX(4-)  (cytosol)
   Genes: POGFGMIM_02243
   Rhea 57372

5. NADH hydratase
   water + NADH(2-) -> (R)-NADHX(2-)  (cytosol)
   Genes: POGFGMIM_02243
   Rhea 57360

6. NADHX epimerase
   (S)-NADHX(2-) <-> (R)-NADHX(2-)  (cytosol)
   Genes: POGFGMIM_05046
   Rhea 32215

7. NADHX dehydratase
   ADP(3-) + (S)-NADHX(2-) -> adenosine 5'-monophosphate(2-) + hydron + NADH(2-) + hydrogenphosphate  (cytosol)
   Genes: POGFGMIM_05046
   Rhea 32223

8. NADH hydratase
   water + NADH(2-) -> (S)-NADHX(2-)  (cytosol)
   Genes: POGFGMIM_02243
   Rhea 57364

Genes: POGFGMIM_05046, POGFGMIM_02243

Subsystem: Metabolite Repair